Pathway: Phenylalanine metabolism - Marinomonas sp. RS-M-Aa-14
KEGG pathway mrsm00360
Organism: Marinomonas sp. RS-M-Aa-14 (Prokaryotes > Bacteria > other Gammaproteobacteria > Marinomonas)
Genes are placed on KEGG's reference pathway by orthology. The organism may not use every step.
Only part of this genome's gene assignments is listed here.
Class: Metabolism > Amino acid metabolism

## Reactions
* Phenylpyruvate <=> L-Phenylalanine. L-Phenylalanine + 2-Oxoglutarate <=> Phenylpyruvate + L-Glutamate (R00694, EC 2.6.1.9). Catalysed by histidinol-phosphate aminotransferase: hisC (ACJ3XJ_20500).
